Treponema_bryantii_NK4A124_[TrebryNK4A124_FD]-draft (thh32/MiMiC2): tRNA charging
Organism: Treponema bryantii NK4A124
12 reactions and 12 genes.

1. L-Arginine:tRNA(Arg) ligase (AMP-forming), EC 6.1.1.19
   ATP + L-Arginine + tRNA(Arg) ⇌ H+ + AMP + PPi + L-Arginyl-tRNA  (cytosol)
   Genes: scaffold00002_179648_181384
   KEGG R03646; MetaNetX MNXR95950

2. L-Asparagine:tRNA(Asn) ligase (AMP-forming), EC 6.1.1.22
   ATP + L-Asparagine + tRNA(Asn) ⇌ H+ + AMP + PPi + Asn-tRNA(Asn)  (cytosol)
   Genes: scaffold00004_131544_132944
   KEGG R03648; MetaNetX MNXR96064

3. L-Cysteine:tRNA(Cys) ligase (AMP-forming), EC 6.1.1.16
   ATP + L-Cysteine + tRNA(Cys) ⇌ H+ + AMP + PPi + L-Cysteinyl-tRNA(Cys)  (cytosol)
   Genes: scaffold00004_188012_186450
   KEGG R03650; MetaNetX MNXR97018

4. L-Isoleucine:tRNA(Ile) ligase (AMP-forming), EC 6.1.1.5
   ATP + L-Isoleucine + tRNA(Ile) → H+ + AMP + PPi + L-Isoleucyl-tRNA(Ile)  (cytosol)
   Genes: scaffold00003_193050_189946
   KEGG R03656; MetaNetX MNXR100820

5. L-Leucine:tRNA(Leu) ligase (AMP-forming), EC 6.1.1.4
   ATP + L-Leucine + tRNA(Leu) ⇌ H+ + AMP + PPi + L-Leucyl-tRNA  (cytosol)
   Genes: scaffold00002_145751_143373
   KEGG R03657; MetaNetX MNXR101053

6. L-Methionine:tRNAMet ligase (AMP-forming), EC 6.1.1.10
   ATP + L-Methionine + tRNA(Met) ⇌ H+ + AMP + PPi + L-Methionyl-tRNA  (cytosol)
   Genes: scaffold00009_100574_98982
   KEGG R03659; MetaNetX MNXR101488

7. L-Phenylalanine:tRNA(Ala) ligase (AMP-forming), EC 6.1.1.20
   ATP + L-Phenylalanine + tRNA(Phe) ⇌ H+ + AMP + PPi + L-Phenylalanyl-tRNA(Phe)  (cytosol)
   Genes: scaffold00004_283316_282234 and scaffold00010_70328_71851
   KEGG R03660; MetaNetX MNXR102634

8. L-Serine:tRNA(Ser) ligase (AMP-forming), EC 6.1.1.11
   ATP + L-Serine + tRNA(Ser) ⇌ 2 H+ + AMP + PPi + L-Seryl-tRNA(Ser)  (cytosol)
   Genes: scaffold00003_296344_297588
   KEGG R03662; MetaNetX MNXR104350

9. L-Threonine:tRNA(Thr) ligase (AMP-forming), EC 6.1.1.3
   ATP + L-Threonine + tRNA(Thr) ⇌ 2 H+ + AMP + PPi + L-Threonyl-tRNA(Thr)  (cytosol)
   Genes: scaffold00001_70764_72026
   KEGG R03663; MetaNetX MNXR104848

10. L-Valine:tRNAVal ligase (AMP-forming), EC 6.1.1.9
   ATP + L-Valine + tRNA(Val) ⇌ H+ + AMP + PPi + L-Valyl-tRNA(Val)  (cytosol)
   Genes: scaffold00002_251553_253847
   KEGG R03665; MetaNetX MNXR105186

11. L-Aspartate:tRNA(Asp) ligase (AMP-forming), EC 6.1.1.23
   ATP + L-Aspartate + tRNA(Asp) ⇌ H+ + AMP + PPi + L-Aspartyl-tRNA(Asp)  (cytosol)
   Genes: scaffold00004_131544_132944
   KEGG R05577; MetaNetX MNXR96101

12. Lysyl-tRNA synthetase, EC 6.1.1.6
   ATP + L-Lysine + tRNA(Lys) ⇌ H+ + AMP + PPi + L-Lysine-tRNA (Lys)  (cytosol)
   Genes: scaffold00005_151502_153058
   KEGG R03658; MetaNetX MNXR101264

Genes: scaffold00002_179648_181384, scaffold00004_131544_132944, scaffold00004_188012_186450, scaffold00003_193050_189946, scaffold00002_145751_143373, scaffold00009_100574_98982, scaffold00004_283316_282234, scaffold00010_70328_71851, scaffold00003_296344_297588, scaffold00001_70764_72026, scaffold00002_251553_253847, scaffold00005_151502_153058